The Consensus Genome-Scale Metabolic Model of Yeast (SandraCastilloPriego/CarveFungi): Fatty acid biosynthesis
Organism: Saccharomyces cerevisiae S288C
46 reactions and 15 genes.

1. acetyl-Coa carboxylase (r_0108), EC 6.3.4.14, 6.4.1.2
   acetyl-CoA + ATP + bicarbonate → ADP + H+ + malonyl-CoA + phosphate  (mitochondrion)
   Genes: HFA1
   Evidence: PMID 14761959

2. malonyl-CoA-ACP transacylase (r_0721), EC 2.3.1.39
   malonyl-CoA + ACP1 ⇌ carboxyacetyl-ACP + CoA  (mitochondrion)
   Genes: ACP1 and MCT1
   Evidence: PMID 15387819

3. B-ketoacyl-ACP synthase (acetoacetyl-ACP) (r_2142), EC 2.3.1.41
   acetyl-ACP + carboxyacetyl-ACP + H+ → CO2 + ACP1 + acetoacetyl-ACP  (mitochondrion)
   Genes: CEM1 and ACP1
   Evidence: PMID 8412701

4. acetyl-CoA ACP transacylase (r_0099)
   acetyl-CoA + ACP1 ⇌ acetyl-ACP + CoA  (mitochondrion)
   Genes: ACP1
   Evidence: PMID 15387819

5. 3-oxoacyl-ACP reductase (3-hydroxybutanoyl-ACP) (r_2145), EC 1.1.1.100
   H+ + NADPH + acetoacetyl-ACP → NADP(+) + 3-hydroxybutanoyl-ACP  (mitochondrion)
   Genes: OAR1
   Evidence: PMID 9388293

6. 3-hydroxyacyl-thioester dehydratase (trans-but-2-enoyl-ACP) (r_2148), EC 4.2.1.-
   3-hydroxybutanoyl-ACP ⇌ H2O + trans-but-2-enoyl-ACP  (mitochondrion)
   Genes: HTD2
   Evidence: PMID 15387819

7. B-ketoacyl-ACP synthase (3-oxo-hexanoyl-ACP) (r_2143), EC 2.3.1.41
   carboxyacetyl-ACP + H+ + butanoyl-ACP → CO2 + ACP1 + 3-oxo-hexanoyl-ACP  (mitochondrion)
   Genes: CEM1 and ACP1
   Evidence: PMID 8412701

8. 3-oxoacyl-ACP reductase (3-hydroxyhexanoyl-ACP) (r_2146), EC 1.1.1.100
   H+ + NADPH + 3-oxo-hexanoyl-ACP → NADP(+) + 3-hydroxyhexanoyl-ACP  (mitochondrion)
   Genes: OAR1
   Evidence: PMID 9388293

9. 3-hydroxyacyl-thioester dehydratase (trans-hex-2-enoyl-ACP) (r_2149), EC 4.2.1.-
   3-hydroxyhexanoyl-ACP ⇌ H2O + trans-hex-2-enoyl-ACP  (mitochondrion)
   Genes: HTD2
   Evidence: PMID 15387819

10. B-ketoacyl-ACP synthase (3-oxo-octanoyl-ACP) (r_2144), EC 2.3.1.41
   carboxyacetyl-ACP + H+ + hexanoyl-ACP → CO2 + ACP1 + 3-oxo-octanoyl-ACP  (mitochondrion)
   Genes: CEM1 and ACP1
   Evidence: PMID 8412701

11. 3-oxoacyl-ACP reductase (3-hydroxyoctanoyl-ACP) (r_2147), EC 1.1.1.100
   H+ + NADPH + 3-oxo-octanoyl-ACP → NADP(+) + 3-hydroxyoctanoyl-ACP  (mitochondrion)
   Genes: OAR1
   Evidence: PMID 9388293
   Note: MetaNetX ID curated (PR #220)

12. 3-hydroxyacyl-thioester dehydratase (trans-oct-2-enoyl-ACP) (r_2150), EC 4.2.1.-
   3-hydroxyoctanoyl-ACP ⇌ H2O + trans-oct-2-enoyl-ACP  (mitochondrion)
   Genes: HTD2
   Evidence: PMID 15387819
   Note: MetaNetX ID curated (PR #220)

13. acetyl-CoA carboxylase, reaction (r_0109), EC 6.3.4.14
   acetyl-CoA + ATP + bicarbonate → ADP + H+ + malonyl-CoA + phosphate  (cytoplasm)
   Genes: BPL1 and ACC1

14. fatty-acyl-CoA synthase (n-C16:0CoA) (r_2140), EC 2.3.1.86
   acetyl-CoA + 21 H+ + 7 malonyl-CoA + 14 NADPH → 7 CO2 + 7 CoA + 7 H2O + 14 NADP(+) + palmitoyl-CoA  (cytoplasm)
   Genes: FAS1 and FAS2
   Evidence: PMID 22345606

15. fatty-acyl-CoA synthase (n-C18:0CoA) (r_2141), EC 2.3.1.86
   acetyl-CoA + 24 H+ + 8 malonyl-CoA + 16 NADPH → 8 CO2 + 8 CoA + 8 H2O + 16 NADP(+) + stearoyl-CoA  (cytoplasm)
   Genes: FAS1 and FAS2
   Evidence: PMID 22345606

16. fatty-acid--CoA ligase (decanoate) (r_0399), EC 6.2.1.3
   ATP + CoA + decanoate ⇌ AMP + decanoyl-CoA + diphosphate  (peroxisome)
   Genes: FAA2

17. fatty-acid--CoA ligase (dodecanoate) (r_0400), EC 6.2.1.3
   ATP + CoA + laurate ⇌ AMP + diphosphate + lauroyl-CoA  (peroxisome)
   Genes: FAA2

18. fatty-acid--CoA ligase (hexadecanoate) (r_0402), EC 6.2.1.3
   ATP + CoA + palmitate ⇌ AMP + diphosphate + palmitoyl-CoA  (peroxisome)
   Genes: FAA2

19. fatty-acid--CoA ligase (octanoate) (r_0410), EC 6.2.1.3
   ATP + CoA + octanoate ⇌ AMP + diphosphate + octanoyl-CoA  (peroxisome)
   Genes: FAA2

20. fatty-acid--CoA ligase (tetradecanoate) (r_0412), EC 6.2.1.3
   ATP + CoA + myristate ⇌ AMP + diphosphate + myristoyl-CoA  (peroxisome)
   Genes: FAA2

21. fatty-acid--CoA ligase (dodecanoate), ER membrane (r_2194), EC 6.2.1.3
   CoA + ATP + laurate ⇌ lauroyl-CoA + AMP + diphosphate  (endoplasmic reticulum membrane)
   Genes: FAA1
   Evidence: PMID 22345606

22. fatty-acid--CoA ligase (tetradecanoate), ER membrane (r_2195), EC 6.2.1.3
   CoA + ATP + myristate ⇌ myristoyl-CoA + AMP + diphosphate  (endoplasmic reticulum membrane)
   Genes: FAA4 or FAA1
   Evidence: PMID 22345606

23. fatty-acid--CoA ligase (hexadecanoate), ER membrane (r_2196), EC 6.2.1.3
   CoA + ATP + palmitate ⇌ palmitoyl-CoA + AMP + diphosphate  (endoplasmic reticulum membrane)
   Genes: FAA4 or FAA1
   Evidence: PMID 22345606

24. fatty-acid--CoA ligase (hexadecenoate), ER membrane (r_2197), EC 6.2.1.3
   CoA + ATP + palmitoleate ⇌ palmitoleoyl-CoA(4-) + AMP + diphosphate  (endoplasmic reticulum membrane)
   Genes: FAA4 or FAA1
   Evidence: PMID 22345606

25. fatty-acid--CoA ligase (octadecanoate), ER membrane (r_2198), EC 6.2.1.3
   CoA + ATP + stearate ⇌ stearoyl-CoA + AMP + diphosphate  (endoplasmic reticulum membrane)
   Genes: FAA4 or FAA1
   Evidence: PMID 22345606

26. fatty-acid--CoA ligase (octadecenoate), ER membrane (r_2199), EC 6.2.1.3
   CoA + ATP + oleate ⇌ oleoyl-CoA + AMP + diphosphate  (endoplasmic reticulum membrane)
   Genes: FAA4 or FAA1
   Evidence: PMID 22345606

27. fatty-acid--CoA ligase (dodecanoate), lipid particle (r_2200), EC 6.2.1.3
   CoA + ATP + laurate ⇌ diphosphate + AMP + lauroyl-CoA  (lipid particle)
   Genes: FAA1
   Evidence: PMID 22345606

28. fatty-acid--CoA ligase (tetradecanoate), lipid particle (r_2201), EC 6.2.1.3
   CoA + ATP + myristate ⇌ diphosphate + AMP + myristoyl-CoA  (lipid particle)
   Genes: FAA4 or FAA1
   Evidence: PMID 22345606

29. fatty-acid--CoA ligase (hexadecanoate), lipid particle (r_2202), EC 6.2.1.3
   CoA + ATP + palmitate ⇌ diphosphate + AMP + palmitoyl-CoA  (lipid particle)
   Genes: FAA4 or FAA1
   Evidence: PMID 22345606

30. fatty-acid--CoA ligase (hexadecenoate), lipid particle (r_2203), EC 6.2.1.3
   CoA + ATP + palmitoleate ⇌ diphosphate + AMP + palmitoleoyl-CoA(4-)  (lipid particle)
   Genes: FAA4 or FAA1
   Evidence: PMID 22345606

31. fatty-acid--CoA ligase (octadecanoate), lipid particle (r_2204), EC 6.2.1.3
   CoA + ATP + stearate ⇌ diphosphate + AMP + stearoyl-CoA  (lipid particle)
   Genes: FAA4 or FAA1
   Evidence: PMID 22345606

32. fatty-acid--CoA ligase (octadecenoate), lipid particle (r_2205), EC 6.2.1.3
   CoA + ATP + oleate ⇌ diphosphate + AMP + oleoyl-CoA  (lipid particle)
   Genes: FAA4 or FAA1
   Evidence: PMID 22345606

33. fatty-acid--CoA ligase (hexadecenoate), peroxisome (r_2206), EC 6.2.1.3
   ATP + CoA + palmitoleate ⇌ AMP + diphosphate + palmitoleoyl-CoA(4-)  (peroxisome)
   Genes: FAA2
   Evidence: PMID 22345606

34. fatty-acid--CoA ligase (octadecanoate), peroxisome (r_2207), EC 6.2.1.3
   ATP + CoA + stearate ⇌ AMP + diphosphate + stearoyl-CoA  (peroxisome)
   Genes: FAA2
   Evidence: PMID 22345606

35. fatty-acid--CoA ligase (octadecenoate), peroxisome (r_2208), EC 6.2.1.3
   ATP + CoA + oleate ⇌ AMP + diphosphate + oleoyl-CoA  (peroxisome)
   Genes: FAA2
   Evidence: PMID 22345606

36. fatty-acid--CoA ligase (arachidate), cell envelope (r_2209), EC 6.2.1.3
   ATP + CoA + arachidate ⇌ AMP + diphosphate + icosanoyl-CoA  (cell envelope)
   Genes: FAA3
   Evidence: PMID 22345606

37. fatty-acid--CoA ligase (behenate), cell envelope (r_2210), EC 6.2.1.3
   ATP + CoA + behenate ⇌ AMP + diphosphate + docosanoyl-CoA  (cell envelope)
   Genes: FAA3
   Evidence: PMID 22345606

38. fatty-acid--CoA ligase (lignoceric acid), cell envelope (r_2211), EC 6.2.1.3
   ATP + CoA + lignoceric acid ⇌ AMP + diphosphate + tetracosanoyl-CoA  (cell envelope)
   Genes: FAA3
   Evidence: PMID 22345606

39. fatty-acid--CoA ligase (cerotic acid), cell envelope (r_2212), EC 6.2.1.3
   ATP + CoA + cerotic acid ⇌ AMP + diphosphate + hexacosanoyl-CoA  (cell envelope)
   Genes: FAA3
   Evidence: PMID 22345606

40. fatty-acid--CoA ligase (behenate), ER membrane (r_2213)
   CoA + ATP + behenate ⇌ docosanoyl-CoA + AMP + diphosphate  (endoplasmic reticulum membrane)
   Genes: FAT1
   Evidence: PMID 22345606

41. fatty-acid--CoA ligase (lignoceric acid), ER membrane (r_2214)
   CoA + ATP + lignoceric acid ⇌ tetracosanoyl-CoA + AMP + diphosphate  (endoplasmic reticulum membrane)
   Genes: FAT1
   Evidence: PMID 22345606

42. fatty-acid--CoA ligase (cerotic acid), ER membrane (r_2215)
   CoA + ATP + cerotic acid ⇌ hexacosanoyl-CoA + AMP + diphosphate  (endoplasmic reticulum membrane)
   Genes: FAT1
   Evidence: PMID 22345606

43. fatty-acid--CoA ligase (behenate), lipid particle (r_2216)
   CoA + ATP + behenate ⇌ diphosphate + AMP + docosanoyl-CoA  (lipid particle)
   Genes: FAT1
   Evidence: PMID 22345606

44. fatty-acid--CoA ligase (lignoceric acid), lipid particle (r_2217)
   CoA + ATP + lignoceric acid ⇌ diphosphate + AMP + tetracosanoyl-CoA  (lipid particle)
   Genes: FAT1
   Evidence: PMID 22345606

45. fatty-acid--CoA ligase (cerotic acid), lipid particle (r_2218)
   CoA + ATP + cerotic acid ⇌ diphosphate + AMP + hexacosanoyl-CoA  (lipid particle)
   Genes: FAT1
   Evidence: PMID 22345606

46. long-chain-fatty-acid---CoA ligase (r_4584), EC 6.2.1.3
   ATP + CoA + (9Z,12Z)-octadecadienoate → AMP + diphosphate + trans-2,cis-9-octadecadienoyl-CoA  (cytoplasm)
   Genes: FAA1 or FAA2 or FAA4 or FAA3
   Note: metabolites observed in metabolomics data (PR #156)

Genes: ACP1, HFA1, BPL1, ACC1, FAA2, MCT1, FAS1, FAS2, CEM1, OAR1, HTD2, FAA1, FAA4, FAA3, FAT1